487521.10 (emmamglass/ProbioticsAndWomensHealth): Streptomycin biosynthesis
Organism: Mycobacterium intracellulare ATCC 13950
9 reactions and 18 genes.
The model file names no subsystems; reactions are grouped by the subsystem or pathway that their identifiers have in BiGG, VMH, KEGG or MetaCyc, so a group may be only a fragment of its pathway.
Identifiers like fre:Franean1_3590 are KEGG genes, often of other species, which seem to stand in for this genome's matching genes.

1. ATP:streptomycin 6-phosphotransferase, EC 2.7.1.72
   Streptomycin + ATP ⇌ Streptomycin 6-phosphate + ADP + H+  (cytosol)
   Genes: fre:Franean1_3590

2. Hexokinase, EC 2.7.1.1, 2.7.1.2
   ATP + D-Glucose ⇌ ADP + H+ + D-glucose-6-phosphate  (cytosol)
   Genes: xce:Xcel_2121 or mia:OCU_43800

3. 1D-myo-inositol-3-phosphate lyase (isomerizing), EC 5.5.1.4
   6-O-phosphonato-alpha-D-glucopyranose → Inositol 3-phosphate  (cytosol)
   Genes: mit:OCO_00620

4. Myo-Inositol-1(Or 4)-Monophosphatase, EC 3.1.3.25
   Inositol 3-phosphate + H2O → Phosphate + L-Inositol  (cytosol)
   Genes: mit:OCO_30240 or mia:OCU_34250 or mit:OCO_43760

5. myo-Inositol:NAD+ 2-oxidoreductase, EC 1.1.1.18
   NAD + L-Inositol ⇌ 2-Inosose + NADH + H+  (cytosol)
   Genes: labr:CHH27_23785

6. Dttp:Alpha-D-Glucose-1-Phosphate Thymidylyltransferase, EC 2.7.7.24
   Glucose-1-phosphate + TTP ⇌ PPi + dTDPglucose  (cytosol)
   Genes: mit:OCO_47240 or xyl:ET495_09035

7. Dtdp-Glucose 4,6-Dehydratase, EC 4.2.1.46
   dTDPglucose → dTDP-4-oxo-6-deoxy-D-glucose + H2O  (cytosol)
   Genes: halr:EFA46_009320 or hma:rrnAC2178 or mia:OCU_46200 or mia:OCU_42740

8. dTDP-4-dehydro-6-deoxy-D-glucose 3,5-epimerase, EC 5.1.3.13
   dTDP-4-oxo-6-deoxy-D-glucose ⇌ dTDP-4-oxo-L-rhamnose  (cytosol)
   Genes: mit:OCO_31060 or mia:OCU_42750 or mia:OCU_10210

9. Dtdp-4-Dehydrorhamnose Reductase, EC 1.1.1.133
   dTDP-4-oxo-L-rhamnose + NADPH + H+ ⇌ dTDP-rhamnose + NADP  (cytosol)
   Genes: mir:OCQ_42160

Genes: halr:EFA46_009320, hma:rrnAC2178, mia:OCU_46200, mia:OCU_42740, mir:OCQ_42160, fre:Franean1_3590, xce:Xcel_2121, mia:OCU_43800, mit:OCO_31060, mia:OCU_42750, mia:OCU_10210, mit:OCO_30240, mia:OCU_34250, mit:OCO_43760, mit:OCO_00620, mit:OCO_47240, xyl:ET495_09035, labr:CHH27_23785